Inositol phosphate metabolism in Clostridium indolis DSM 755
Subsystem of AGORA 1.03 Clostridium indolis DSM 755, a genome-scale metabolic model of Clostridium indolis DSM 755. It holds 7 reactions and 8 genes.

- myo-inositol + Nicotinamide adenine dinucleotide → 2-Inosose + proton + Nicotinamide adenine dinucleotide - reduced in the cytosol. inositol 2 dehydrogenase (EC 1.1.1.18), encoded by g.209340.CDS.1490 or g.209340.CDS.1986 or g.209340.CDS.2909.
- 2-Inosose → D-2,3-Diketo 4-deoxy-epi-inositol + Water in the cytosol. 2-Inosose dehydratase (EC 4.2.1.44), encoded by g.209340.CDS.2048.
- D-2,3-Diketo 4-deoxy-epi-inositol + Water → 2-deoxy-5-keto-D-gluconic acid + proton in the cytosol. D-2,3-Diketo 4-deoxy-epi-inositol dehydratase (EC 3.7.1), encoded by g.209340.CDS.2253.
- 5-Deoxy glucuronic acid ⇌ 2-deoxy-5-keto-D-gluconic acid in the cytosol. 5-deoxy-glucuronate isomerase (EC 5.3.1.-), encoded by g.209340.CDS.2761.
- ATP + 2-deoxy-5-keto-D-gluconic acid → ADP + 6-phosphonato-5-dehydro-2-deoxy-D-gluconate(3-) + proton in the cytosol. 2-Deoxy-5-Keto-D-gluconate kinase (EC 2.7.1.92), encoded by g.209340.CDS.2533 and g.209340.CDS.2761.
- 6-phosphonato-5-dehydro-2-deoxy-D-gluconate(3-) → Dihydroxyacetone phosphate + 3-oxopropanoate in the cytosol. 2-Deoxy-5-keto-D-gluconate 6-phosphate aldolase (EC 4.1.2.29), encoded by g.209340.CDS.2159.
- D-2,3-Diketo 4-deoxy-epi-inositol + Water → 5-Deoxy glucuronic acid + proton in the cytosol. D-2,3-Dikety 4-deoxy-epi-inisitol dehydratase, encoded by g.209340.CDS.2253.

Genes: g.209340.CDS.2048, g.209340.CDS.2761, g.209340.CDS.2533, g.209340.CDS.2159, g.209340.CDS.2253, g.209340.CDS.1490, g.209340.CDS.1986, g.209340.CDS.2909